Cell wall biosynthesis in Escherichia coli P0298942 10
Subsystem of AGORA2 Escherichia coli P0298942 10, a genome-scale metabolic model of Escherichia coli P0298942 10, version 2.01. It holds 37 reactions and 24 genes.

1. Ethanolamine ammonia-lyase, EC 4.3.1.7
   Ethanolamine -> Acetaldehyde + Ammonium  (cytosol)
   Genes: ECP029894210_RS15015 or ECP029894210_RS15010

2. glucosamine-1-phosphate N-acetyltransferase, EC 2.3.1.157
   Acetyl-CoA + D-Glucosamine 1-phosphate -> N-Acetyl-D-glucosamine 1-phosphate + CoA + H+  (cytosol)
   Genes: 1116147.3.4488_5_4.peg

3. glutamine synthetase (uaaAgld), EC 6.3.1.2
   ATP + Ammonium + Undecaprenyl-diphospho-N-acetylmuramoyl-(N-acetylglucosamine)-L-alanyl-D-glutamyl-L-lysyl-D-alanyl-D-alanine -> ADP + H+ + phosphate + Undecaprenyl-diphospho-N-acetylmuramoyl-(N-acetylglucosamine)-L-alanyl-D-glutaminyl-L-lysyl-D-alanyl-D-alanine  (cytosol)
   Genes: ECP029894210_RS23060

4. 3-hydroxybutyryl-CoA dehydrogenase, EC 1.1.1.157
   3-hydroxyadipyl-CoA + NAD+ -> 2 H+ + NADH + 3-Oxoadipyl-CoA  (cytosol)

5. Hexadecanoyl(palmitoyl)-glycerol-3-phosphate O-acyltransferase
   Glycerol 3-phosphate + fa6coa,Iso-C16:0 CoA Isohexadecanoyl-CoA <-> 1-hexadecanoyl-sn-glycerol 3-phosphate + CoA  (cytosol)
   Genes: ECP029894210_RS23955 or (ECP029894210_RS07895 and ECP029894210_RS18785)

6. phosphoglucosamine mutase, EC 5.4.2.10
   D-Glucosamine 1-phosphate <-> D-Glucosamine 6-phosphate  (cytosol)
   Genes: 1116147.3.3897_3.peg

7. Stearoyl-glycerol-3-phosphate O-acyltransferase
   Glycerol 3-phosphate + Stearoyl-CoA (n-C18:0CoA) -> 1-octadecanoyl-sn-glycerol 3-phosphate + CoA  (cytosol)
   Genes: ECP029894210_RS23955 or (ECP029894210_RS07895 and ECP029894210_RS18785)

8. Tetradecanoyl-CoA(myristoyl)-glycerol-3-phosphate O-acyltransferase
   Glycerol 3-phosphate + Tetradecanoyl-CoA (n-C14:0CoA) <-> 1-tetradecanoyl-sn-glycerol 3-phosphate + CoA  (cytosol)
   Genes: ECP029894210_RS23955 or (ECP029894210_RS18785 and ECP029894210_RS07895)

9. dTDP-4-amino-4,6-dideoxy-D-glucose transaminase, EC 2.6.1.59
   dTDP-4-dehydro-6-deoxy-alpha-D-glucose(2-) + L-glutamate -> 2-Oxoglutarate + dTDP-4-amino-4,6-dideoxy-D-galactose  (cytosol)
   Genes: ECP029894210_RS22665

10. dTDP-4-amino-4,6-dideoxy-D-glucose acetyltransferase, EC 2.3.1.210
   Acetyl-CoA + dTDP-4-amino-4,6-dideoxy-D-galactose -> CoA + dTDP-4-acetamido-4,6-dideoxy-D-galactose + H+  (cytosol)
   Genes: ECP029894210_RS22660

11. DTDP-4-Dehydrorhamnose 3, 5-Epimerase, EC 5.1.3.13
   dTDP-4-dehydro-6-deoxy-alpha-D-glucose(2-) -> dTDP-4-dehydro-6-deoxy-L-mannose(2-)  (cytosol)
   Genes: ECP029894210_RS12945

12. myristoyl-lipoteichoic acid synthesis (n=24), linked, N-acetylglucosamine substituted, EC 2.7.8.-
   Myristoyllipoteichoic acid (n=24), linked, unsubstituted + 24 UDP-N-acetyl-alpha-D-glucosamine(2-) <-> 24 H+ + Myristoyllipoteichoic acid (n=24), linked, N-acetyl-D-glucosamine + 24 UDP  (cytosol)
   Genes: ECP029894210_RS22630

13. palmitoyl-lipoteichoic acid synthesis (n=24), linked, N-acetylglucosamine substituted, EC 2.7.8.-
   Palmitoyllipoteichoic acid (n=24), linked, unsubstituted + 24 UDP-N-acetyl-alpha-D-glucosamine(2-) <-> 24 H+ + Palmitoyllipoteichoic acid (n=24), linked, N-acetyl-D-glucosamine + 24 UDP  (cytosol)
   Genes: ECP029894210_RS22630

14. stearoyl-lipoteichoic acid synthesis (n=24), linked, N-acetylglucosamine substituted, EC 2.7.8.-
   Stearoyllipoteichoic acid (n=24), linked, unsubstituted + 24 UDP-N-acetyl-alpha-D-glucosamine(2-) <-> 24 H+ + Stearoyllipoteichoic acid (n=24), linked, N-acetyl-D-glucosamine + 24 UDP  (cytosol)
   Genes: ECP029894210_RS22630

15. anteisopentadecanoyl-lipoteichoic acid synthesis (n=24), linked, N-acetylglucosamine substituted, EC 2.7.8.-
   Anteisopentadecanoyllipoteichoic acid (n=24), linked, unsubstituted + 24 UDP-N-acetyl-alpha-D-glucosamine(2-) <-> Anteisopentadecanoyllipoteichoic acid (n=24), linked, N-acetyl-D-glucosamine + 24 H+ + 24 UDP  (cytosol)
   Genes: ECP029894210_RS22630

16. anteisoheptadecanoyl-lipoteichoic acid synthesis (n=24), linked, N-acetylglucosamine substituted, EC 2.7.8.-
   Anteisoheptadecanoyllipoteichoic acid (n=24), linked, unsubstituted + 24 UDP-N-acetyl-alpha-D-glucosamine(2-) <-> Anteisoheptadecanoyllipoteichoic acid (n=24), linked, N-acetyl-D-glucosamine + 24 H+ + 24 UDP  (cytosol)
   Genes: ECP029894210_RS22630

17. isotetradecanoyl-lipoteichoic acid synthesis (n=24), linked, N-acetylglucosamine substituted, EC 2.7.8.-
   Isotetradecanoyllipoteichoic acid (n=24), linked, unsubstituted + 24 UDP-N-acetyl-alpha-D-glucosamine(2-) <-> 24 H+ + Isotetradecanoyllipoteichoic acid (n=24), linked, N-acetyl-D-glucosamine + 24 UDP  (cytosol)
   Genes: ECP029894210_RS22630

18. isopentadecanoyl-lipoteichoic acid synthesis (n=24), linked, N-acetylglucosamine substituted, EC 2.7.8.-
   Isopentadecanoyllipoteichoic acid (n=24), linked, unsubstituted + 24 UDP-N-acetyl-alpha-D-glucosamine(2-) <-> 24 H+ + Isopentadecanoyllipoteichoic acid (n=24), linked, N-acetyl-D-glucosamine + 24 UDP  (cytosol)
   Genes: ECP029894210_RS22630

19. isohexadecanoyl-lipoteichoic acid synthesis (n=24), linked, N-acetylglucosamine substituted, EC 2.7.8.-
   Isohexadecanoyllipoteichoic acid (n=24), linked, unsubstituted + 24 UDP-N-acetyl-alpha-D-glucosamine(2-) <-> 24 H+ + Isohexadecanoyllipoteichoic acid (n=24), linked, N-acetyl-D-glucosamine + 24 UDP  (cytosol)
   Genes: ECP029894210_RS22630

20. isoheptadecanoyl-lipoteichoic acid synthesis (n=24), linked, N-acetylglucosamine substituted, EC 2.7.8.-
   Isoheptadecanoyllipoteichoic acid (n=24), linked, unsubstituted + 24 UDP-N-acetyl-alpha-D-glucosamine(2-) <-> 24 H+ + Isoheptadecanoyllipoteichoic acid (n=24), linked, N-acetyl-D-glucosamine + 24 UDP  (cytosol)
   Genes: ECP029894210_RS22630

21. teichuronic acid n=45 unlinked GalNAc-GlcA repeated
   45 UDP-N-acetyl-D-galactosamine(2-) + 45 UDP-D-glucuronate <-> 45 H+ + teichuronic acid (GlcA + GalNac, 45 repeating unit) + 45 UDP + 45 UMP  (cytosol)
   Genes: unknown gene and ECP029894210_RS12940 and unknown genes

22. UDP-N-acetylenolpyruvoylglucosamine reductase, EC 1.1.1.158
   H+ + NADPH + UDP-N-acetyl-3-O-(1-carboxyvinyl)-D-glucosamine -> NADP+ + UDP-N-acetylmuramate  (cytosol)
   Genes: ECP029894210_RS23740

23. UDP-N-acetylmuramoyl-L-alanine synthetase, EC 6.3.2.8
   L-alanine + ATP + UDP-N-acetylmuramate -> ADP + H+ + phosphate + UDP-N-acetylmuramoyl-L-alanine  (cytosol)
   Genes: ECP029894210_RS02400

24. UDP-N-acetylmuramoyl-L-alanyl-D-glutamate synthetase, EC 6.3.2.9
   ATP + D-Glutamate + UDP-N-acetylmuramoyl-L-alanine -> ADP + H+ + phosphate + UDP-N-acetylmuramoyl-L-alanyl-D-glutamate  (cytosol)
   Genes: ECP029894210_RS02385

25. UDP-N-acetylmuramoyl-L-alanyl-D-glutamyl-meso-2,6-diaminopimelate synthetase, EC 6.3.2.13
   meso-2,6-Diaminoheptanedioate + ATP + UDP-N-acetylmuramoyl-L-alanyl-D-glutamate -> ADP + H+ + phosphate + UDP-N-acetylmuramoyl-L-alanyl-D-gamma-glutamyl-meso-2,6-diaminopimelate  (cytosol)
   Genes: ECP029894210_RS02370

26. UDP-N-acetylmuramoyl-L-alanyl-D-glutamyl-meso-2,6-diaminopimeloyl-D-alanyl-D-alanine synthetase, EC 6.3.2.15
   D-Alanyl-D-alanine + ATP + UDP-N-acetylmuramoyl-L-alanyl-D-gamma-glutamyl-meso-2,6-diaminopimelate -> ADP + H+ + phosphate + UDP-N-acetylmuramoyl-L-alanyl-D-glutamyl-meso-2,6-diaminopimeloyl-D-alanyl-D-alanine  (cytosol)

27. phospho-N-acetylmuramoyl-pentapeptide-transferase (meso-2,6-diaminopimelate), EC 2.7.8.13
   Undecaprenyl phosphate + UDP-N-acetylmuramoyl-L-alanyl-D-glutamyl-meso-2,6-diaminopimeloyl-D-alanyl-D-alanine -> Undecaprenyl-diphospho-N-acetylmuramoyl-L-alanyl-D-glutamyl-meso-2,6-diaminopimeloyl-D-alanyl-D-alanine + UMP  (cytosol)
   Genes: ECP029894210_RS02380

28. UDP-N-acetylglucosamine-N-acetylmuramyl-(pentapeptide)pyrophosphoryl-undecaprenol N-acetylglucosamine transferase, EC 2.4.1.227
   UDP-N-acetyl-alpha-D-glucosamine(2-) + Undecaprenyl-diphospho-N-acetylmuramoyl-L-alanyl-D-glutamyl-meso-2,6-diaminopimeloyl-D-alanyl-D-alanine -> H+ + Undecaprenyl-diphospho-N-acetylmuramoyl-(N-acetylglucosamine)-L-ala-D-glu-meso-2,6-diaminopimeloyl-D-ala-D-ala + UDP  (cytosol)
   Genes: ECP029894210_RS02395

29. glutamine synthetase (uaagmda), EC 6.3.1.2
   ATP + Ammonium + Undecaprenyl-diphospho-N-acetylmuramoyl-(N-acetylglucosamine)-L-ala-D-glu-meso-2,6-diaminopimeloyl-D-ala-D-ala -> ADP + H+ + phosphate + Undecaprenyl-diphospho-N-acetylmuramoyl-(N-acetylglucosamine)-L-alanyl-D-glutaminyl-meso-2,6-diaminopimeloyl-D-alanyl-D-alanine  (cytosol)
   Genes: ECP029894210_RS23060

30. Peptidoglycan subunit synthesis
   Peptidoglycan polymer (n-1 subunits) + H+ + Undecaprenyl-diphospho-N-acetylmuramoyl-(N-acetylglucosamine)-L-ala-D-glu-meso-2,6-diaminopimeloyl-D-ala-D-ala -> Peptidoglycan polymer (n subunits) + CO2 + Undecaprenyl diphosphate  (cytosol)
   Genes: ECP029894210_RS02720 or ECP029894210_RS20415

31. undecaprenyl-diphosphatase, EC 3.6.1.27
   H2O + Undecaprenyl diphosphate -> H+ + phosphate + Undecaprenyl phosphate  (cytosol)
   Genes: ECP029894210_RS18775

32. UDP-N-acetylglucosamine:undecaprenylphosphate N-acetylglucosamine -1-phosphate transferase, EC 2.7.8.33
   UDP-N-acetyl-alpha-D-glucosamine(2-) + Undecaprenyl phosphate -> UMP + Undecaprenyl diphospho N-acetyl-glucosamine  (cytosol)
   Genes: ECP029894210_RS22630

33. phospho-N-acetylmuramoyl-pentapeptide-transferase (gamma-glutamate), EC 2.7.8.13
   UDP-N-acetylmuramoyl-L-alanyl-gamma-D-glutamyl-L-lysyl-D-alanyl-D-alanine + Undecaprenyl phosphate -> Undecaprenyl-diphospho-N-acetylmuramoyl-L-alanyl-gamma-D-glutamyl-L-lysyl-D-alanyl-D-alanine + UMP  (cytosol)
   Genes: ECP029894210_RS02380

34. UDP-N-acetylglucosamine-N-acetylmuramyl-(pentapeptide)pyrophosphoryl-undecaprenol N-acetylglucosamine transferase, EC 2.4.1.227
   Undecaprenyl-diphospho-N-acetylmuramoyl-L-alanyl-gamma-D-glutamyl-L-lysyl-D-alanyl-D-alanine + UDP-N-acetyl-alpha-D-glucosamine(2-) -> H+ + Undecaprenyl-diphospho-N-acetylmuramoyl-(N-acetylglucosamine)-L-alanyl-gamma-D-glutamyl-L-lysyl-D-alanyl-D-alanine + UDP  (cytosol)
   Genes: ECP029894210_RS02395

35. glutamine synthetase (uaaGgla), EC 6.3.1.2
   ATP + Ammonium + Undecaprenyl-diphospho-N-acetylmuramoyl-(N-acetylglucosamine)-L-alanyl-gamma-D-glutamyl-L-lysyl-D-alanyl-D-alanine -> ADP + H+ + phosphate + Undecaprenyl-diphospho-N-acetylmuramoyl-(N-acetylglucosamine)-L-alanyl-D-isoglutaminyl-L-lysyl-D-alanyl-D-alanine  (cytosol)
   Genes: ECP029894210_RS23060

36. Undecaprenyl diphosphate synthase, EC 2.5.1.31
   Farnesyl diphosphate + 8 Isopentenyl diphosphate -> 8 Diphosphate + Undecaprenyl diphosphate  (cytosol)
   Genes: ECP029894210_RS02840

37. URFGTT, EC 2.1.1.-
   2-Octaprenyl-6-methoxy-1,4-benzoquinone + S-Adenosyl-L-methionine -> 2-Octaprenyl-3-methyl-6-methoxy-1,4-benzoquinone + S-Adenosyl-L-homocysteine + H+  (cytosol)
   Genes: 1116147.3.4587_13.peg